Thermincola_ferriacetica (FreilichLab/Supplementary_methanogenesis): Pyrimidine metabolism
Organism: Thermincola carboxydiphila
35 reactions and 29 genes.
The model file names no subsystems; reactions are grouped by the subsystem or pathway that their identifiers have in BiGG, VMH, KEGG or MetaCyc, so a group may be only a fragment of its pathway.

- ATP + UDP <-> ADP + UTP in the cytosol_0. ATP UDP phosphotransferase (EC 2.7.4.6), encoded by fig_6666666_907786_peg_2642.
- UTP + trdrd -> H2O + trdox + dUTP in the cytosol_0. 2 Deoxyuridine 5 triphosphate oxydized thioredoxin 2 oxidoreductase (EC 1.17.4.2), encoded by fig_6666666_907786_peg_666.
- ATP + dUDP <-> ADP + dUTP in the cytosol_0. ATP dUDP phosphotransferase (EC 2.7.4.6), encoded by fig_6666666_907786_peg_2642.
- H2O + dUTP -> PPi + dUMP in the cytosol_0. dUTP nucleotidohydrolase (EC 3.6.1.19, 3.6.1.23), encoded by fig_6666666_907786_peg_2053 or fig_6666666_907786_peg_2067.
- ATP + dUMP <-> ADP + dUDP in the cytosol_0. ATP dUMP phosphotransferase (EC 2.7.4.4, 2.7.4.9), encoded by fig_6666666_907786_peg_327 or fig_6666666_907786_peg_2820.
- 5-10-Methylenetetrahydrofolate + dUMP -> Dihydrofolate + dTMP in the cytosol_0. 5,10-Methylenetetrahydrofolate:dUMP C-methyltransferase (EC 2.1.1.45), no gene assigned.
- ATP + dTMP <-> ADP + dTDP in the cytosol_0. ATP:dTMP phosphotransferase (EC 2.7.4.12, 2.7.4.13, 2.7.4.9), encoded by fig_6666666_907786_peg_2231.
- ATP + dTDP <-> ADP + TTP in the cytosol_0. ATP dTDP phosphotransferase (EC 2.7.4.6), encoded by fig_6666666_907786_peg_2642.
- 2 H2O + H+ + dCTP <-> NH3 + PPi + dUMP in the cytosol_0. dCTP aminohydrolase (dUMP-forming) (EC 3.5.4.30), encoded by fig_6666666_907786_peg_3272.
- NADPH + H+ + trdox <-> NADP + trdrd in the cytosol_0. NADPH oxidized thioredoxin oxidoreductase (EC 1.6.4.5, 1.8.1.9), encoded by fig_6666666_907786_peg_744 or fig_6666666_907786_peg_1217.
- CTP + trdrd -> H2O + dCTP + trdox in the cytosol_0. 2 Deoxyuridine 5 triphosphate oxydized thioredoxin 2 oxidoreductase (EC 1.17.4.2), encoded by fig_6666666_907786_peg_666.
- ATP + dCDP <-> ADP + dCTP in the cytosol_0. ATP dCDP phosphotransferase (EC 2.7.4.6), encoded by fig_6666666_907786_peg_2642.
- L-Glutamine + ATP + UTP + H2O -> L-Glutamate + ADP + CTP + 2 H+ + Phosphate in the cytosol_0. UTP L glutamine amido ligase ADP forming (EC 6.3.4.2), encoded by fig_6666666_907786_peg_1955 or fig_6666666_907786_peg_1704.
- ATP + UTP + NH3 <-> ADP + CTP + 2 H+ + Phosphate in the cytosol_0. UTP:ammonia ligase(ADP-forming) (EC 6.3.4.2), encoded by fig_6666666_907786_peg_1955 or fig_6666666_907786_peg_1704.
- ATP + CDP <-> ADP + CTP in the cytosol_0. ATP CDP phosphotransferase (EC 2.7.4.6), encoded by fig_6666666_907786_peg_2642.
- S-Dihydroorotate + H2O <-> H+ + N-Carbamoyl-L-aspartate in the cytosol_0. (S)-Dihydroorotate amidohydrolase (EC 3.5.2.3), encoded by fig_6666666_907786_peg_1080.
- S-Dihydroorotate + NAD -> H+ + Orotate + NADH in the cytosol_0. S dihydroorotate NAD plus oxidoreductase (EC 1.3.1.14, 1.3.3.2), no gene assigned.
- PRPP + Orotate -> Orotidylic acid + PPi in the cytosol_0. Orotidine 5 phosphate diphosphate phospho alpha D ribosyl transferase (EC 2.4.2.10), encoded by fig_6666666_907786_peg_1074 or fig_6666666_907786_peg_2437.
- Orotidylic acid + H+ -> CO2 + UMP in the cytosol_0. orotidine 5 phosphate carboxy lyase UMP forming (EC 4.1.1.23), encoded by fig_6666666_907786_peg_1075.
- H2O + UMP -> H+ + Phosphate + Uridine in the cytosol_0. Reaction Added from: gene association: original name:Uridine 5-monophosphate phosphohydrolase added from:Thermincola_SEED_model (EC 3.1.3.5), no gene assigned.
- H+ + Phosphate + Uridine <-> Ribose 1-phosphate + Uracil in the cytosol_0. Uridine phosphate alpha D ribosyltransferase (EC 2.4.2.2, 2.4.2.3), encoded by fig_6666666_907786_peg_482.
- PRPP + Uracil -> PPi + UMP in the cytosol_0. UMP diphosphate phospho alpha D ribosyltransferase (EC 2.4.2.9), encoded by fig_6666666_907786_peg_1083.
- ATP + UMP <-> ADP + UDP in the cytosol_0. ATP UMP phosphotransferase (EC 2.7.4.14, 2.7.4.22, 2.7.4.4), encoded by fig_6666666_907786_peg_327 or fig_6666666_907786_peg_2820 or fig_6666666_907786_peg_1824.
- H+ + Phosphate + Deoxyuridine <-> deoxyribose-1-phosphate + Uracil in the cytosol_0. deoxyuridine:orthophosphate 2-deoxy-D-ribosyltransferase (EC 2.4.2.1, 2.4.2.23, 2.4.2.3), encoded by fig_6666666_907786_peg_482 or fig_6666666_907786_peg_481.
- NAD + Hydrouracil <-> H+ + NADH + Uracil in the cytosol_0. 5,6-Dihydrouracil:NAD+ oxidoreductase (EC 1.3.1.1), encoded by fig_6666666_907786_peg_3233.
- H+ + Cytidine + Phosphate <-> Ribose 1-phosphate + Cytosine in the cytosol_0. Cytidine:orthophosphate alpha-D-ribosyltransferase (EC 2.4.2.2), encoded by fig_6666666_907786_peg_482.
- L-Glutamine + 2 ATP + H2O + H2CO3 -> L-Glutamate + 2 ADP + Carbamoylphosphate + H+ + Phosphate in the cytosol_0. hydrogen carbonate L glutamine amido ligase ADP forming carbamate phosphorylating (EC 6.3.5.5), encoded by fig_6666666_907786_peg_1078 and fig_6666666_907786_peg_1079 and fig_6666666_907786_peg_1957.
- L-Aspartate + Carbamoylphosphate -> 2 H+ + N-Carbamoyl-L-aspartate + Phosphate in the cytosol_0. Carbamoyl-phosphate:L-aspartate carbamoyltransferase (EC 2.1.3.2), encoded by fig_6666666_907786_peg_1081.
- H2O + H+ + Deoxycytidine -> NH3 + Deoxyuridine in the cytosol_0. Deoxycytidine aminohydrolase (EC 3.5.4.14, 3.5.4.5), encoded by fig_6666666_907786_peg_428 or fig_6666666_907786_peg_431 or fig_6666666_907786_peg_3272.
- H2O + H+ + dCMP -> NH3 + dUMP in the cytosol_0. dCMP aminohydrolase (EC 3.5.4.12), encoded by fig_6666666_907786_peg_3180.
- H2O + H+ + Cytidine -> NH3 + Uridine in the cytosol_0. Cytidine aminohydrolase (EC 3.5.4.5), encoded by fig_6666666_907786_peg_428 or fig_6666666_907786_peg_431 or fig_6666666_907786_peg_3272.
- CMP + ATP <-> ADP + CDP in the cytosol_0. ATP:CMP phosphotransferase (EC 2.7.4.14, 2.7.4.25), encoded by fig_6666666_907786_peg_649.
- ATP + dCMP <-> ADP + dCDP in the cytosol_0. ATP dCMP phosphotransferase (EC 2.7.4.14, 2.7.4.25), encoded by fig_6666666_907786_peg_649.
- Dihydrothymine + NAD <-> H+ + NADH + Thymine in the cytosol_0. 5,6-Dihydrothymine:NAD+ oxidoreductase (EC 1.3.1.1), encoded by fig_6666666_907786_peg_3233.
- Cytidine + ITP <-> CMP + IDP in the cytosol_0. ITP:cytidine 5'-phosphotransferase (EC 2.7.1.48), encoded by fig_6666666_907786_peg_649.

Genes: fig_6666666_907786_peg_666, fig_6666666_907786_peg_2642, fig_6666666_907786_peg_327, fig_6666666_907786_peg_2820, fig_6666666_907786_peg_2231, fig_6666666_907786_peg_1824, fig_6666666_907786_peg_1080, fig_6666666_907786_peg_1083, fig_6666666_907786_peg_1078, fig_6666666_907786_peg_1079, fig_6666666_907786_peg_1957, fig_6666666_907786_peg_744, fig_6666666_907786_peg_1217, fig_6666666_907786_peg_1955, fig_6666666_907786_peg_1704, fig_6666666_907786_peg_482, fig_6666666_907786_peg_481, fig_6666666_907786_peg_2053, fig_6666666_907786_peg_2067, fig_6666666_907786_peg_1081, fig_6666666_907786_peg_428, fig_6666666_907786_peg_431, fig_6666666_907786_peg_3272, fig_6666666_907786_peg_3180, fig_6666666_907786_peg_649, fig_6666666_907786_peg_1074, fig_6666666_907786_peg_2437, fig_6666666_907786_peg_3233, fig_6666666_907786_peg_1075